Metabolic pathways - Podospora bellae-mahoneyi (part 1 of 10)
KEGG pathway pbel01100
Organism: Podospora bellae-mahoneyi (Eukaryotes > Fungi > Ascomycetes > Sordariomycetes)
Derived from the reference map by orthology, which does not show that the pathway is active here.
Only part of this genome's gene assignments is listed here.
Class: Pathway map

[Fatty acid biosynthesis, elongation (module M00083, complete in this genome)]
1) Acetyl-[acyl-carrier protein] + Malonyl-[acyl-carrier protein] <=> Acetoacetyl-[acp]. Acetyl-[acyl-carrier protein] + Malonyl-[acyl-carrier protein] <=> Acetoacetyl-[acp] + CO2 + Acyl-carrier protein (R04355, EC 2.3.1.179, 2.3.1.86). Catalysed by fatty acid synthase subunit alpha, fungi type: FAS1_2 (QC761_123310), QC761_207310; 3-oxoacyl-[acyl-carrier-protein] synthase II: CEM1 (QC761_709480).
2) Acetoacetyl-[acp] <=> (3R)-3-Hydroxybutanoyl-[acyl-carrier protein]. (3R)-3-Hydroxybutanoyl-[acyl-carrier protein] + NADP+ <=> Acetoacetyl-[acp] + NADPH + H+ (R04533, EC 1.1.1.100, 2.3.1.86). Catalysed by 3-oxoacyl-[acyl-carrier protein] reductase: QC761_0005670, QC761_301620, ARP2_2 (QC761_511880); fatty acid synthase subunit alpha, fungi type: FAS1_2, QC761_207310.
3) (3R)-3-Hydroxybutanoyl-[acyl-carrier protein] <=> But-2-enoyl-[acyl-carrier protein]. (3R)-3-Hydroxybutanoyl-[acyl-carrier protein] <=> But-2-enoyl-[acyl-carrier protein] + H2O (R04428, EC 2.3.1.86). Catalysed by fatty acid synthase subunit beta, fungi type: FAS1_1 (QC761_123300), QC761_207300.
4) But-2-enoyl-[acyl-carrier protein] <=> Butyryl-[acp]. Butyryl-[acp] + NADP+ <=> But-2-enoyl-[acyl-carrier protein] + NADPH + H+ (R04430, EC 2.3.1.86, 1.3.1.-). Catalysed by fatty acid synthase subunit beta, fungi type: FAS1_1, QC761_207300; mitochondrial enoyl-[acyl-carrier protein] reductase / trans-2-enoyl-CoA reductase: ETR1 (QC761_120040).
5) Butyryl-[acp] + Malonyl-[acyl-carrier protein] <=> 3-Oxohexanoyl-[acp]. Butyryl-[acp] + Malonyl-[acyl-carrier protein] <=> 3-Oxohexanoyl-[acp] + CO2 + Acyl-carrier protein (R04952, EC 2.3.1.179, 2.3.1.86). Catalysed by fatty acid synthase subunit alpha, fungi type: FAS1_2, QC761_207310; 3-oxoacyl-[acyl-carrier-protein] synthase II: CEM1.
6) 3-Oxohexanoyl-[acp] <=> (3R)-3-Hydroxyhexanoyl-[acyl-carrier protein]. (3R)-3-Hydroxyhexanoyl-[acyl-carrier protein] + NADP+ <=> 3-Oxohexanoyl-[acp] + NADPH + H+ (R04953, EC 1.1.1.100, 2.3.1.86). Catalysed by 3-oxoacyl-[acyl-carrier protein] reductase: QC761_0005670, QC761_301620, ARP2_2; fatty acid synthase subunit alpha, fungi type: FAS1_2, QC761_207310.
7) (3R)-3-Hydroxyhexanoyl-[acyl-carrier protein] <=> trans-Hex-2-enoyl-[acp]. (3R)-3-Hydroxyhexanoyl-[acyl-carrier protein] <=> trans-Hex-2-enoyl-[acp] + H2O (R04954, EC 2.3.1.86). Catalysed by fatty acid synthase subunit beta, fungi type: FAS1_1, QC761_207300.
8) trans-Hex-2-enoyl-[acp] <=> Hexanoyl-[acp]. Hexanoyl-[acp] + NADP+ <=> trans-Hex-2-enoyl-[acp] + NADPH + H+ (R04956, EC 2.3.1.86, 1.3.1.-). Catalysed by fatty acid synthase subunit beta, fungi type: FAS1_1, QC761_207300; mitochondrial enoyl-[acyl-carrier protein] reductase / trans-2-enoyl-CoA reductase: ETR1.
9) Hexanoyl-[acp] + Malonyl-[acyl-carrier protein] <=> 3-Oxooctanoyl-[acp]. Hexanoyl-[acp] + Malonyl-[acyl-carrier protein] <=> 3-Oxooctanoyl-[acp] + CO2 + Acyl-carrier protein (R04957, EC 2.3.1.179, 2.3.1.86). Catalysed by fatty acid synthase subunit alpha, fungi type: FAS1_2, QC761_207310; 3-oxoacyl-[acyl-carrier-protein] synthase II: CEM1.
10) 3-Oxooctanoyl-[acp] <=> (3R)-3-Hydroxyoctanoyl-[acyl-carrier protein]. (3R)-3-Hydroxyoctanoyl-[acyl-carrier protein] + NADP+ <=> 3-Oxooctanoyl-[acp] + NADPH + H+ (R04536, EC 1.1.1.100, 2.3.1.86). Catalysed by 3-oxoacyl-[acyl-carrier protein] reductase: QC761_0005670, QC761_301620, ARP2_2; fatty acid synthase subunit alpha, fungi type: FAS1_2, QC761_207310.
11) (3R)-3-Hydroxyoctanoyl-[acyl-carrier protein] <=> trans-Oct-2-enoyl-[acp]. (3R)-3-Hydroxyoctanoyl-[acyl-carrier protein] <=> trans-Oct-2-enoyl-[acp] + H2O (R04537, EC 2.3.1.86). Catalysed by fatty acid synthase subunit beta, fungi type: FAS1_1, QC761_207300.
12) trans-Oct-2-enoyl-[acp] <=> Octanoyl-[acp]. Octanoyl-[acp] + NADP+ <=> trans-Oct-2-enoyl-[acp] + NADPH + H+ (R04959, EC 2.3.1.86, 1.3.1.-). Catalysed by fatty acid synthase subunit beta, fungi type: FAS1_1, QC761_207300; mitochondrial enoyl-[acyl-carrier protein] reductase / trans-2-enoyl-CoA reductase: ETR1.
13) Octanoyl-[acp] + Malonyl-[acyl-carrier protein] <=> 3-Oxodecanoyl-[acp]. Octanoyl-[acp] + Malonyl-[acyl-carrier protein] <=> 3-Oxodecanoyl-[acp] + CO2 + Acyl-carrier protein (R04960, EC 2.3.1.179, 2.3.1.86). Catalysed by fatty acid synthase subunit alpha, fungi type: FAS1_2, QC761_207310; 3-oxoacyl-[acyl-carrier-protein] synthase II: CEM1.
14) 3-Oxodecanoyl-[acp] <=> (3R)-3-Hydroxydecanoyl-[acyl-carrier protein]. (3R)-3-Hydroxydecanoyl-[acyl-carrier protein] + NADP+ <=> 3-Oxodecanoyl-[acp] + NADPH (R04534, EC 1.1.1.100, 2.3.1.86). Catalysed by 3-oxoacyl-[acyl-carrier protein] reductase: QC761_0005670, QC761_301620, ARP2_2; fatty acid synthase subunit alpha, fungi type: FAS1_2, QC761_207310.
15) (3R)-3-Hydroxydecanoyl-[acyl-carrier protein] <=> trans-Dec-2-enoyl-[acp]. (3R)-3-Hydroxydecanoyl-[acyl-carrier protein] <=> trans-Dec-2-enoyl-[acp] + H2O (R04535, EC 2.3.1.86). Catalysed by fatty acid synthase subunit beta, fungi type: FAS1_1, QC761_207300.
16) trans-Dec-2-enoyl-[acp] <=> Decanoyl-[acp]. Decanoyl-[acp] + NADP+ <=> trans-Dec-2-enoyl-[acp] + NADPH + H+ (R04962, EC 2.3.1.86, 1.3.1.-). Catalysed by fatty acid synthase subunit beta, fungi type: FAS1_1, QC761_207300; mitochondrial enoyl-[acyl-carrier protein] reductase / trans-2-enoyl-CoA reductase: ETR1.
17) Decanoyl-[acp] + Malonyl-[acyl-carrier protein] <=> 3-Oxododecanoyl-[acp]. Decanoyl-[acp] + Malonyl-[acyl-carrier protein] <=> 3-Oxododecanoyl-[acp] + CO2 + Acyl-carrier protein (R04963, EC 2.3.1.179, 2.3.1.86). Catalysed by fatty acid synthase subunit alpha, fungi type: FAS1_2, QC761_207310; 3-oxoacyl-[acyl-carrier-protein] synthase II: CEM1.
18) 3-Oxododecanoyl-[acp] <=> (3R)-3-Hydroxydodecanoyl-[acyl-carrier protein]. (3R)-3-Hydroxydodecanoyl-[acyl-carrier protein] + NADP+ <=> 3-Oxododecanoyl-[acp] + NADPH + H+ (R04964, EC 1.1.1.100, 2.3.1.86). Catalysed by 3-oxoacyl-[acyl-carrier protein] reductase: QC761_0005670, QC761_301620, ARP2_2; fatty acid synthase subunit alpha, fungi type: FAS1_2, QC761_207310.
19) (3R)-3-Hydroxydodecanoyl-[acyl-carrier protein] <=> trans-Dodec-2-enoyl-[acp]. (3R)-3-Hydroxydodecanoyl-[acyl-carrier protein] <=> trans-Dodec-2-enoyl-[acp] + H2O (R04965, EC 2.3.1.86). Catalysed by fatty acid synthase subunit beta, fungi type: FAS1_1, QC761_207300.
20) trans-Dodec-2-enoyl-[acp] <=> Dodecanoyl-[acyl-carrier protein]. Dodecanoyl-[acyl-carrier protein] + NADP+ <=> trans-Dodec-2-enoyl-[acp] + NADPH + H+ (R04725, EC 2.3.1.86, 1.3.1.-). Catalysed by fatty acid synthase subunit beta, fungi type: FAS1_1, QC761_207300; mitochondrial enoyl-[acyl-carrier protein] reductase / trans-2-enoyl-CoA reductase: ETR1.
21) Dodecanoyl-[acyl-carrier protein] + Malonyl-[acyl-carrier protein] <=> 3-Oxotetradecanoyl-[acp]. Dodecanoyl-[acyl-carrier protein] + Malonyl-[acyl-carrier protein] <=> 3-Oxotetradecanoyl-[acp] + CO2 + Acyl-carrier protein (R04726, EC 2.3.1.179, 2.3.1.86). Catalysed by fatty acid synthase subunit alpha, fungi type: FAS1_2, QC761_207310; 3-oxoacyl-[acyl-carrier-protein] synthase II: CEM1.
22) 3-Oxotetradecanoyl-[acp] <=> (3R)-3-Hydroxytetradecanoyl-[acyl-carrier protein]. (3R)-3-Hydroxytetradecanoyl-[acyl-carrier protein] + NADP+ <=> 3-Oxotetradecanoyl-[acp] + NADPH + H+ (R04566, EC 1.1.1.100, 2.3.1.86). Catalysed by 3-oxoacyl-[acyl-carrier protein] reductase: QC761_0005670, QC761_301620, ARP2_2; fatty acid synthase subunit alpha, fungi type: FAS1_2, QC761_207310.
23) (3R)-3-Hydroxytetradecanoyl-[acyl-carrier protein] <=> trans-Tetradec-2-enoyl-[acp]. (3R)-3-Hydroxytetradecanoyl-[acyl-carrier protein] <=> trans-Tetradec-2-enoyl-[acp] + H2O (R04568, EC 2.3.1.86). Catalysed by fatty acid synthase subunit beta, fungi type: FAS1_1, QC761_207300.
24) trans-Tetradec-2-enoyl-[acp] <=> Tetradecanoyl-[acp]. Tetradecanoyl-[acp] + NADP+ <=> trans-Tetradec-2-enoyl-[acp] + NADPH + H+ (R04967, EC 2.3.1.86, 1.3.1.-). Catalysed by fatty acid synthase subunit beta, fungi type: FAS1_1, QC761_207300; mitochondrial enoyl-[acyl-carrier protein] reductase / trans-2-enoyl-CoA reductase: ETR1.
25) Tetradecanoyl-[acp] + Malonyl-[acyl-carrier protein] <=> 3-Oxohexadecanoyl-[acp]. Tetradecanoyl-[acp] + Malonyl-[acyl-carrier protein] <=> 3-Oxohexadecanoyl-[acp] + CO2 + Acyl-carrier protein (R04968, EC 2.3.1.179, 2.3.1.86). Catalysed by fatty acid synthase subunit alpha, fungi type: FAS1_2, QC761_207310; 3-oxoacyl-[acyl-carrier-protein] synthase II: CEM1.
26) 3-Oxohexadecanoyl-[acp] <=> (3R)-3-Hydroxypalmitoyl-[acyl-carrier protein]. (3R)-3-Hydroxypalmitoyl-[acyl-carrier protein] + NADP+ <=> 3-Oxohexadecanoyl-[acp] + NADPH + H+ (R04543, EC 1.1.1.100, 2.3.1.86). Catalysed by 3-oxoacyl-[acyl-carrier protein] reductase: QC761_0005670, QC761_301620, ARP2_2; fatty acid synthase subunit alpha, fungi type: FAS1_2, QC761_207310.
27) (3R)-3-Hydroxypalmitoyl-[acyl-carrier protein] <=> trans-Hexadec-2-enoyl-[acp]. (3R)-3-Hydroxypalmitoyl-[acyl-carrier protein] <=> trans-Hexadec-2-enoyl-[acp] + H2O (R04544, EC 2.3.1.86). Catalysed by fatty acid synthase subunit beta, fungi type: FAS1_1, QC761_207300.
28) trans-Hexadec-2-enoyl-[acp] <=> Hexadecanoyl-[acp]. Hexadecanoyl-[acp] + NADP+ <=> trans-Hexadec-2-enoyl-[acp] + NADPH + H+ (R04970, EC 2.3.1.86, 1.3.1.-). Catalysed by fatty acid synthase subunit beta, fungi type: FAS1_1, QC761_207300; mitochondrial enoyl-[acyl-carrier protein] reductase / trans-2-enoyl-CoA reductase: ETR1.

[Ergocalciferol biosynthesis, FPP => ergosterol/ergocalciferol (module M00102, complete in this genome)]
1) trans,trans-Farnesyl diphosphate <=> Presqualene diphosphate. 2 trans,trans-Farnesyl diphosphate <=> Diphosphate + Presqualene diphosphate (R00702, EC 2.5.1.21). Catalysed by farnesyl-diphosphate farnesyltransferase: ERG9 (QC761_504960).
2) Presqualene diphosphate <=> Squalene. Presqualene diphosphate + NADPH + H+ <=> Diphosphate + Squalene + NADP+ (R02872, EC 2.5.1.21). Catalysed by farnesyl-diphosphate farnesyltransferase: ERG9.
3) Squalene <=> (S)-2,3-Epoxysqualene. Squalene + Oxygen + [Reduced NADPH---hemoprotein reductase] <=> (S)-2,3-Epoxysqualene + [Oxidized NADPH---hemoprotein reductase] + H2O (R02874, EC 1.14.14.17). Catalysed by squalene monooxygenase: ERG1 (QC761_605940).
4) (S)-2,3-Epoxysqualene <=> Lanosterol (R03199, EC 5.4.99.7). Catalysed by lanosterol synthase: ERG7 (QC761_207490).
5) Lanosterol <=> 4,4-Dimethyl-5alpha-cholesta-8,14,24-trien-3beta-ol. Lanosterol + 3 [Reduced NADPH---hemoprotein reductase] + 3 Oxygen <=> 4,4-Dimethyl-5alpha-cholesta-8,14,24-trien-3beta-ol + Formate + 3 [Oxidized NADPH---hemoprotein reductase] + 4 H2O (R05640, EC 1.14.14.154). Catalysed by sterol 14alpha-demethylase: ERG11 (QC761_104470).
6) 4,4-Dimethyl-5alpha-cholesta-8,14,24-trien-3beta-ol <=> 14-Demethyllanosterol. 14-Demethyllanosterol + NADP+ <=> 4,4-Dimethyl-5alpha-cholesta-8,14,24-trien-3beta-ol + NADPH + H+ (R05639, EC 1.3.1.70). Catalysed by Delta14-sterol reductase: ERG24 (QC761_703210).
7) 14-Demethyllanosterol <=> 4alpha-Methylzymosterol-4-carboxylate. 14-Demethyllanosterol + 6 Ferrocytochrome b5 + 3 Oxygen + 6 H+ <=> 4alpha-Methylzymosterol-4-carboxylate + 6 Ferricytochrome b5 + 4 H2O (R07509, EC 1.14.18.9). Catalysed by methylsterol monooxygenase: ERG25 (QC761_606020).
8) 4alpha-Methylzymosterol-4-carboxylate <=> 3-Keto-4-methylzymosterol. 4alpha-Methylzymosterol-4-carboxylate + NADP+ <=> 3-Keto-4-methylzymosterol + NADPH + H+ + CO2 (R07494, EC 1.1.1.170). Catalysed by sterol-4alpha-carboxylate 3-dehydrogenase (decarboxylating): ERG26 (QC761_113320).
9) 3-Keto-4-methylzymosterol <=> 4alpha-Methylzymosterol. 3-Keto-4-methylzymosterol + NADPH + H+ <=> 4alpha-Methylzymosterol + NADP+ (R07495, EC 1.1.1.270). Catalysed by 3-keto steroid reductase: ERG27 (QC761_408110).
10) 4alpha-Methylzymosterol <=> 4alpha-Carboxy-5alpha-cholesta-8,24-dien-3beta-ol. 4alpha-Methylzymosterol + 6 Ferrocytochrome b5 + 3 Oxygen + 6 H+ <=> 4alpha-Carboxy-5alpha-cholesta-8,24-dien-3beta-ol + 6 Ferricytochrome b5 + 4 H2O (R12403, EC 1.14.18.9). Catalysed by methylsterol monooxygenase: ERG25.
11) 4alpha-Carboxy-5alpha-cholesta-8,24-dien-3beta-ol <=> Zymosterone. 4alpha-Carboxy-5alpha-cholesta-8,24-dien-3beta-ol + NADP+ <=> Zymosterone + NADPH + H+ + CO2 (R12404, EC 1.1.1.170). Catalysed by sterol-4alpha-carboxylate 3-dehydrogenase (decarboxylating): ERG26.
12) Zymosterone <=> Zymosterol. Zymosterone + NADPH + H+ <=> Zymosterol + NADP+ (R12405, EC 1.1.1.270). Catalysed by 3-keto steroid reductase: ERG27.
13) Zymosterol <=> Fecosterol. S-Adenosyl-L-methionine + Zymosterol <=> S-Adenosyl-L-homocysteine + Fecosterol (R04427, EC 2.1.1.41). Catalysed by sterol 24-C-methyltransferase: ERG6_1 (QC761_115810), ERG6_2 (QC761_124410).
14) Fecosterol <=> Episterol (R07497). Catalysed by C-8 sterol isomerase: ERG2 (QC761_211010).
15) Episterol <=> 5-Dehydroepisterol. Episterol + 2 Ferrocytochrome b5 + Oxygen + 2 H+ <=> 5-Dehydroepisterol + 2 Ferricytochrome b5 + 2 H2O (R07491, EC 1.14.19.20). Catalysed by Delta7-sterol 5-desaturase: ERG3 (QC761_710650).
16) 5-Dehydroepisterol <=> Ergosta-5,7,22,24(28)-tetraen-3beta-ol. 5-Dehydroepisterol + NADPH + H+ + Oxygen <=> Ergosta-5,7,22,24(28)-tetraen-3beta-ol + NADP+ + 2 H2O (R07506, EC 1.14.19.41). Catalysed by sterol 22-desaturase: QC761_202070, ERG5 (QC761_304420).
17) Ergosta-5,7,22,24(28)-tetraen-3beta-ol <=> Ergosterol. Ergosterol + NADP+ <=> Ergosta-5,7,22,24(28)-tetraen-3beta-ol + NADPH + H+ (R05641, EC 1.3.1.71). Catalysed by Delta24(24(1))-sterol reductase: ERG4 (QC761_202990).
18) Ergosterol <=> Vitamin D2. Ergosterol + hn <=> Vitamin D2 (R03677). Non-enzymatic.

[Citrate cycle (TCA cycle, Krebs cycle) (module M00009, complete in this genome)]
1) Acetyl-CoA + Oxaloacetate <=> Citrate. Citrate + CoA <=> Acetyl-CoA + H2O + Oxaloacetate (R00351, EC 2.3.3.1, 2.3.3.5). Catalysed by citrate synthase: CIT1 (QC761_306780), QC761_404230, CIT3 (QC761_610000).
2) Citrate <=> Isocitrate. Citrate <=> cis-Aconitate + H2O (R01325, EC 4.2.1.3). Catalysed by aconitate hydratase: ACO1 (QC761_505970). Then: Isocitrate <=> cis-Aconitate + H2O (R01900, EC 4.2.1.3). Catalysed by aconitate hydratase: ACO1. Alternatively: Citrate <=> Isocitrate (R01324, EC 4.2.1.3). Catalysed by aconitate hydratase: ACO1.
3) Isocitrate <=> 2-Oxoglutarate. Isocitrate + NADP+ <=> Oxalosuccinate + NADPH + H+ (R01899, EC 1.1.1.42). Catalysed by isocitrate dehydrogenase: IDP2 (QC761_403040). Then: Oxalosuccinate <=> 2-Oxoglutarate + CO2 (R00268, EC 1.1.1.42). Catalysed by isocitrate dehydrogenase: IDP2. Alternatively: Isocitrate + NADP+ <=> 2-Oxoglutarate + CO2 + NADPH + H+ (R00267, EC 1.1.1.42). Catalysed by isocitrate dehydrogenase: IDP2. Alternatively: Isocitrate + NAD+ <=> 2-Oxoglutarate + CO2 + NADH + H+ (R00709, EC 1.1.1.41). Catalysed by isocitrate dehydrogenase (NAD+): IDH1 (QC761_105850), IDH2 (QC761_602730).
4) 2-Oxoglutarate + Enzyme N6-(lipoyl)lysine => [Dihydrolipoyllysine-residue succinyltransferase] S-succinyldihydrolipoyllysine. 2-Oxoglutarate + Thiamin diphosphate <=> 3-Carboxy-1-hydroxypropyl-ThPP + CO2 (R00621, EC 1.2.4.2). Catalysed by 2-oxoglutarate dehydrogenase E1 component: KGD1 (QC761_605560). Then: 3-Carboxy-1-hydroxypropyl-ThPP + Enzyme N6-(lipoyl)lysine <=> [Dihydrolipoyllysine-residue succinyltransferase] S-succinyldihydrolipoyllysine + Thiamin diphosphate (R03316, EC 1.2.4.2). Catalysed by 2-oxoglutarate dehydrogenase E1 component: KGD1. Alternatively: 2-Oxoglutarate + Enzyme N6-(lipoyl)lysine <=> [Dihydrolipoyllysine-residue succinyltransferase] S-succinyldihydrolipoyllysine + CO2 (R01700, EC 1.2.4.2). Catalysed by 2-oxoglutarate dehydrogenase E1 component: KGD1.
5) [Dihydrolipoyllysine-residue succinyltransferase] S-succinyldihydrolipoyllysine => Succinyl-CoA + Enzyme N6-(dihydrolipoyl)lysine. Succinyl-CoA + Enzyme N6-(dihydrolipoyl)lysine <=> CoA + [Dihydrolipoyllysine-residue succinyltransferase] S-succinyldihydrolipoyllysine (R02570, EC 2.3.1.61). Catalysed by 2-oxoglutarate dehydrogenase E2 component (dihydrolipoamide succinyltransferase): KGD2 (QC761_505370).
6) Enzyme N6-(dihydrolipoyl)lysine <=> Enzyme N6-(lipoyl)lysine. Enzyme N6-(dihydrolipoyl)lysine + NAD+ <=> Enzyme N6-(lipoyl)lysine + NADH + H+ (R07618, EC 1.8.1.4). Catalysed by dihydrolipoyl dehydrogenase: LPD1 (QC761_505810).
7) Succinyl-CoA <=> Succinate. GTP + Succinate + CoA <=> GDP + Orthophosphate + Succinyl-CoA (R00432, EC 6.2.1.4). Catalysed by succinyl-CoA synthetase alpha subunit: QC761_112650, LSC1 (QC761_204710); succinyl-CoA synthetase beta subunit: LSC2 (QC761_307700). Alternatively: ITP + Succinate + CoA <=> IDP + Orthophosphate + Succinyl-CoA (R00727, EC 6.2.1.4). Catalysed by succinyl-CoA synthetase alpha subunit: QC761_112650, LSC1; succinyl-CoA synthetase beta subunit: LSC2.
8) Succinate <=> Fumarate. Quinone + Succinate <=> Hydroquinone + Fumarate (R02164, EC 1.3.5.1). Catalysed by succinate dehydrogenase (ubiquinone) flavoprotein subunit: SDH1 (QC761_109290); succinate dehydrogenase (ubiquinone) iron-sulfur subunit: SDH2 (QC761_108920); succinate dehydrogenase (ubiquinone) cytochrome b560 subunit: SDH3 (QC761_207010); succinate dehydrogenase (ubiquinone) membrane anchor subunit: SDH4 (QC761_103300).
9) Fumarate <=> (S)-Malate. (S)-Malate <=> Fumarate + H2O (R01082, EC 4.2.1.2). Catalysed by fumarate hydratase, class II: FUM1 (QC761_119320).
10) (S)-Malate <=> Oxaloacetate. (S)-Malate + NAD+ <=> Oxaloacetate + NADH + H+ (R00342, EC 1.1.1.37). Catalysed by malate dehydrogenase: MDH1 (QC761_302600), QC761_710620.

[Pentose phosphate pathway (Pentose phosphate cycle) (module M00004, complete in this genome)]
1) beta-D-Glucose 6-phosphate <=> D-Glucono-1,5-lactone 6-phosphate. beta-D-Glucose 6-phosphate + NADP+ <=> D-Glucono-1,5-lactone 6-phosphate + NADPH + H+ (R02736, EC 1.1.1.363, 1.1.1.49). Catalysed by glucose-6-phosphate 1-dehydrogenase: ZWF1 (QC761_109580). Alternatively: beta-D-Glucose 6-phosphate + NAD+ <=> D-Glucono-1,5-lactone 6-phosphate + NADH + H+ (R10907, EC 1.1.1.363). Catalysed by glucose-6-phosphate 1-dehydrogenase: ZWF1.
2) D-Glucono-1,5-lactone 6-phosphate <=> 6-Phospho-D-gluconate. D-Glucono-1,5-lactone 6-phosphate + H2O <=> 6-Phospho-D-gluconate (R02035, EC 3.1.1.31). Catalysed by 6-phosphogluconolactonase: SOL1 (QC761_709190).
3) 6-Phospho-D-gluconate <=> D-Ribulose 5-phosphate. 6-Phospho-D-gluconate + NADP+ <=> D-Ribulose 5-phosphate + CO2 + NADPH + H+ (R01528, EC 1.1.1.44). Catalysed by 6-phosphogluconate dehydrogenase: QC761_0101880, GND1 (QC761_111750). Alternatively: 6-Phospho-D-gluconate + NAD+ <=> D-Ribulose 5-phosphate + CO2 + NADH + H+ (R10221, EC 1.1.1.343). Catalysed by 6-phosphogluconate dehydrogenase: QC761_0101880, GND1.
4) D-Ribulose 5-phosphate <=> D-Xylulose 5-phosphate (R01529, EC 5.1.3.1). Catalysed by ribulose-phosphate 3-epimerase: RPE1 (QC761_118640).
5) From the product of step 3: D-Ribulose 5-phosphate <=> D-Ribose 5-phosphate. D-Ribose 5-phosphate <=> D-Ribulose 5-phosphate (R01056, EC 5.3.1.6). Catalysed by ribose 5-phosphate isomerase A: RKI1 (QC761_302460); ribose 5-phosphate isomerase B: DERI1 (QC761_601020).
6) D-Ribose 5-phosphate + D-Xylulose 5-phosphate <=> Sedoheptulose 7-phosphate + D-Glyceraldehyde 3-phosphate. Sedoheptulose 7-phosphate + D-Glyceraldehyde 3-phosphate <=> D-Ribose 5-phosphate + D-Xylulose 5-phosphate (R01641, EC 2.2.1.1). Catalysed by transketolase: TKL1 (QC761_202940).
7) Sedoheptulose 7-phosphate + D-Glyceraldehyde 3-phosphate <=> D-Erythrose 4-phosphate + D-Fructose 6-phosphate (R08575, EC 2.2.1.2). Catalysed by transaldolase: TAL1 (QC761_117420).
8) D-Erythrose 4-phosphate + D-Xylulose 5-phosphate <=> D-Fructose 6-phosphate + D-Glyceraldehyde 3-phosphate. D-Fructose 6-phosphate + D-Glyceraldehyde 3-phosphate <=> D-Erythrose 4-phosphate + D-Xylulose 5-phosphate (R01067, EC 2.2.1.1). Catalysed by transketolase: TKL1.
9) D-Fructose 6-phosphate <=> alpha-D-Glucose 6-phosphate. alpha-D-Glucose 6-phosphate <=> D-Fructose 6-phosphate (R13199, EC 5.3.1.9). Catalysed by glucose-6-phosphate isomerase: PGI1 (QC761_609140).
10) alpha-D-Glucose 6-phosphate <=> beta-D-Glucose 6-phosphate (R02739, EC 5.1.3.15, 5.3.1.9). Catalysed by glucose-6-phosphate 1-epimerase: QC761_103490; glucose-6-phosphate isomerase: PGI1.

[Valine/isoleucine biosynthesis, pyruvate => valine / 2-oxobutanoate => isoleucine (module M00019, complete in this genome)]
1) Pyruvate <=> (S)-2-Acetolactate. (S)-2-Acetolactate + CO2 <=> 2 Pyruvate (R00226, EC 2.2.1.6). Catalysed by acetolactate synthase I/II/III large subunit: ILV2 (QC761_303200); acetolactate synthase I/III small subunit: ILV6 (QC761_306450).
2) (S)-2-Acetolactate <=> 3-Hydroxy-3-methyl-2-oxobutanoic acid (R05071, EC 1.1.1.86). Catalysed by ketol-acid reductoisomerase: ILV5 (QC761_201050).
3) 3-Hydroxy-3-methyl-2-oxobutanoic acid => (R)-2,3-Dihydroxy-3-methylbutanoate. (R)-2,3-Dihydroxy-3-methylbutanoate + NADP+ <=> 3-Hydroxy-3-methyl-2-oxobutanoic acid + NADPH + H+ (R04440, EC 1.1.1.86). Catalysed by ketol-acid reductoisomerase: ILV5.
  Alternative to steps 2-3: (S)-2-Acetolactate => (R)-2,3-Dihydroxy-3-methylbutanoate. (R)-2,3-Dihydroxy-3-methylbutanoate + NADP+ <=> (S)-2-Acetolactate + NADPH + H+ (R04439, EC 1.1.1.86). Catalysed by ketol-acid reductoisomerase: ILV5.
4) (R)-2,3-Dihydroxy-3-methylbutanoate <=> 3-Methyl-2-oxobutanoic acid. (R)-2,3-Dihydroxy-3-methylbutanoate <=> 3-Methyl-2-oxobutanoic acid + H2O (R04441, EC 4.2.1.9). Catalysed by dihydroxy-acid dehydratase: ILV3 (QC761_0035270), QC761_0113210.
5) 3-Methyl-2-oxobutanoic acid <=> L-Valine. L-Valine + 2-Oxoglutarate <=> 3-Methyl-2-oxobutanoic acid + L-Glutamate (R01214, EC 2.6.1.42). Catalysed by branched-chain amino acid aminotransferase: QC761_105690, QC761_209970, BAT2 (QC761_408600).
6) New starting compound: 2-Oxobutanoate <=> (S)-2-Aceto-2-hydroxybutanoate. Pyruvate + 2-Oxobutanoate <=> (S)-2-Aceto-2-hydroxybutanoate + CO2 (R08648, EC 2.2.1.6). Catalysed by acetolactate synthase I/II/III large subunit: ILV2; acetolactate synthase I/III small subunit: ILV6.
7) (S)-2-Aceto-2-hydroxybutanoate <=> (R)-3-Hydroxy-3-methyl-2-oxopentanoate (R05069, EC 1.1.1.86). Catalysed by ketol-acid reductoisomerase: ILV5.
8) (R)-3-Hydroxy-3-methyl-2-oxopentanoate => (R)-2,3-Dihydroxy-3-methylpentanoate. (R)-2,3-Dihydroxy-3-methylpentanoate + NADP+ <=> (R)-3-Hydroxy-3-methyl-2-oxopentanoate + NADPH + H+ (R05068, EC 1.1.1.86). Catalysed by ketol-acid reductoisomerase: ILV5.
9) (R)-2,3-Dihydroxy-3-methylpentanoate <=> (S)-3-Methyl-2-oxopentanoic acid. (R)-2,3-Dihydroxy-3-methylpentanoate <=> (S)-3-Methyl-2-oxopentanoic acid + H2O (R05070, EC 4.2.1.9). Catalysed by dihydroxy-acid dehydratase: ILV3, QC761_0113210.
10) (S)-3-Methyl-2-oxopentanoic acid <=> L-Isoleucine. L-Isoleucine + 2-Oxoglutarate <=> (S)-3-Methyl-2-oxopentanoic acid + L-Glutamate (R02199, EC 2.6.1.42). Catalysed by branched-chain amino acid aminotransferase: QC761_105690, QC761_209970, BAT2.

[Histidine biosynthesis, PRPP => histidine (module M00026, complete in this genome)]
1) 5-Phospho-alpha-D-ribose 1-diphosphate <=> 1-(5-Phospho-D-ribosyl)-ATP. 1-(5-Phospho-D-ribosyl)-ATP + Diphosphate <=> ATP + 5-Phospho-alpha-D-ribose 1-diphosphate (R01071, EC 2.4.2.17). Catalysed by ATP phosphoribosyltransferase: HIS1 (QC761_112370).
2) 1-(5-Phospho-D-ribosyl)-ATP <=> Phosphoribosyl-AMP. 1-(5-Phospho-D-ribosyl)-ATP + H2O <=> Phosphoribosyl-AMP + Diphosphate (R04035, EC 3.6.1.31). Catalysed by phosphoribosyl-ATP pyrophosphohydrolase / phosphoribosyl-AMP cyclohydrolase / histidinol dehydrogenase: HIS4 (QC761_111510).
3) Phosphoribosyl-AMP <=> 5-(5-Phospho-D-ribosylaminoformimino)-1-(5-phosphoribosyl)-imidazole-4-carboxamide. Phosphoribosyl-AMP + H2O <=> 5-(5-Phospho-D-ribosylaminoformimino)-1-(5-phosphoribosyl)-imidazole-4-carboxamide (R04037, EC 3.5.4.19). Catalysed by phosphoribosyl-ATP pyrophosphohydrolase / phosphoribosyl-AMP cyclohydrolase / histidinol dehydrogenase: HIS4.
4) 5-(5-Phospho-D-ribosylaminoformimino)-1-(5-phosphoribosyl)-imidazole-4-carboxamide <=> N-(5'-Phospho-D-1'-ribulosylformimino)-5-amino-1-(5''-phospho-D-ribosyl)-4-imidazolecarboxamide (R04640, EC 5.3.1.16). Catalysed by phosphoribosylformimino-5-aminoimidazole carboxamide ribotide isomerase: HIS6 (QC761_701710).
5) N-(5'-Phospho-D-1'-ribulosylformimino)-5-amino-1-(5''-phospho-D-ribosyl)-4-imidazolecarboxamide <=> D-erythro-1-(Imidazol-4-yl)glycerol 3-phosphate. N-(5'-Phospho-D-1'-ribulosylformimino)-5-amino-1-(5''-phospho-D-ribosyl)-4-imidazolecarboxamide + L-Glutamine <=> D-erythro-1-(Imidazol-4-yl)glycerol 3-phosphate + 1-(5'-Phosphoribosyl)-5-amino-4-imidazolecarboxamide + L-Glutamate (R04558, EC 4.3.2.10). Catalysed by imidazole glycerol-phosphate synthase: HIS7 (QC761_213640).
6) D-erythro-1-(Imidazol-4-yl)glycerol 3-phosphate <=> 3-(Imidazol-4-yl)-2-oxopropyl phosphate. D-erythro-1-(Imidazol-4-yl)glycerol 3-phosphate <=> 3-(Imidazol-4-yl)-2-oxopropyl phosphate + H2O (R03457, EC 4.2.1.19). Catalysed by imidazoleglycerol-phosphate dehydratase: HIS3 (QC761_202860).
7) 3-(Imidazol-4-yl)-2-oxopropyl phosphate <=> L-Histidinol phosphate. L-Histidinol phosphate + 2-Oxoglutarate <=> 3-(Imidazol-4-yl)-2-oxopropyl phosphate + L-Glutamate (R03243, EC 2.6.1.9). Catalysed by histidinol-phosphate aminotransferase: HIS5 (QC761_122590).
8) L-Histidinol phosphate <=> L-Histidinol. L-Histidinol phosphate + H2O <=> L-Histidinol + Orthophosphate (R03013, EC 3.1.3.15). Catalysed by histidinol-phosphatase (PHP family): QC761_123030.
9) L-Histidinol <=> L-Histidinal. L-Histidinol + NAD+ <=> L-Histidinal + NADH + H+ (R03012, EC 1.1.1.23). Catalysed by phosphoribosyl-ATP pyrophosphohydrolase / phosphoribosyl-AMP cyclohydrolase / histidinol dehydrogenase: HIS4.
10) L-Histidinal <=> L-Histidine. L-Histidinal + H2O + NAD+ <=> L-Histidine + NADH + H+ (R01163, EC 1.1.1.23). Catalysed by phosphoribosyl-ATP pyrophosphohydrolase / phosphoribosyl-AMP cyclohydrolase / histidinol dehydrogenase: HIS4.

[Lysine biosynthesis, AAA pathway, 2-oxoglutarate => 2-aminoadipate => lysine (module M00030, complete in this genome)]
1) 2-Oxoglutarate + Acetyl-CoA <=> (R)-2-Hydroxybutane-1,2,4-tricarboxylate. Acetyl-CoA + H2O + 2-Oxoglutarate <=> (R)-2-Hydroxybutane-1,2,4-tricarboxylate + CoA (R00271, EC 2.3.3.14). Catalysed by homocitrate synthase: LYS21 (QC761_404040).
2) (R)-2-Hydroxybutane-1,2,4-tricarboxylate <=> (Z)-But-1-ene-1,2,4-tricarboxylate. (R)-2-Hydroxybutane-1,2,4-tricarboxylate <=> (Z)-But-1-ene-1,2,4-tricarboxylate + H2O (R03444, EC 4.2.1.-). Catalysed by homoaconitase: ACO2 (QC761_212390).
3) (Z)-But-1-ene-1,2,4-tricarboxylate <=> Homoisocitrate. Homoisocitrate <=> (Z)-But-1-ene-1,2,4-tricarboxylate + H2O (R04371, EC 4.2.1.36). Catalysed by homoaconitate hydratase: LYS4 (QC761_206510).
4) Homoisocitrate <=> 2-Oxoadipate. Homoisocitrate + NAD+ <=> 2-Oxoadipate + CO2 + NADH + H+ (R01934, EC 1.1.1.87). Catalysed by homoisocitrate dehydrogenase: LYS12 (QC761_106340).
5) 2-Oxoadipate <=> L-2-Aminoadipate. L-2-Aminoadipate + 2-Oxoglutarate <=> 2-Oxoadipate + L-Glutamate (R01939, EC 2.6.1.39). Catalysed by aromatic amino acid aminotransferase I / 2-aminoadipate transaminase: ARO8_2 (QC761_109500).
6) L-2-Aminoadipate <=> L-2-Aminoadipate adenylate. L-2-Aminoadipate + ATP <=> L-2-Aminoadipate adenylate + Diphosphate (R03098, EC 1.2.1.95). Catalysed by L-2-aminoadipate reductase: LYS2 (QC761_105110).
7) L-2-Aminoadipate adenylate <=> alpha-Aminoadipoyl-S-acyl enzyme. L-2-Aminoadipate adenylate + Holo-Lys2 <=> alpha-Aminoadipoyl-S-acyl enzyme + AMP (R04863, EC 1.2.1.95). Catalysed by L-2-aminoadipate reductase: LYS2.
8) alpha-Aminoadipoyl-S-acyl enzyme <=> L-2-Aminoadipate 6-semialdehyde. alpha-Aminoadipoyl-S-acyl enzyme + NADPH + H+ <=> L-2-Aminoadipate 6-semialdehyde + Holo-Lys2 + NADP+ (R04390, EC 1.2.1.95). Catalysed by L-2-aminoadipate reductase: LYS2.
9) L-2-Aminoadipate 6-semialdehyde <=> N6-(L-1,3-Dicarboxypropyl)-L-lysine. N6-(L-1,3-Dicarboxypropyl)-L-lysine + NADP+ + H2O <=> L-Glutamate + L-2-Aminoadipate 6-semialdehyde + NADPH + H+ (R02315, EC 1.5.1.10). Catalysed by saccharopine dehydrogenase (NADP+, L-glutamate forming): LYS9 (QC761_203550).
10) N6-(L-1,3-Dicarboxypropyl)-L-lysine <=> L-Lysine. N6-(L-1,3-Dicarboxypropyl)-L-lysine + NAD+ + H2O <=> L-Lysine + 2-Oxoglutarate + NADH + H+ (R00715, EC 1.5.1.7). Catalysed by saccharopine dehydrogenase (NAD+, L-lysine forming): LYS1 (QC761_110980).

[De novo purine biosynthesis, PRPP + glutamine => IMP (module M00048, complete in this genome)]
1) 5-Phospho-alpha-D-ribose 1-diphosphate + L-Glutamine <=> 5-Phosphoribosylamine. 5-Phosphoribosylamine + Diphosphate + L-Glutamate <=> L-Glutamine + 5-Phospho-alpha-D-ribose 1-diphosphate + H2O (R01072, EC 2.4.2.14). Catalysed by amidophosphoribosyltransferase: ADE4 (QC761_210180).
